One subsystem of Path2Models BMID000000141874, a genome-scale metabolic model of Sphaerobacter thermophilus (strain DSM 20745 / S 6022): 3 reactions and 3 genes.
The model assigns no subsystems; reactions are grouped by the KEGG pathway of their KEGG reaction, so a group may be only a fragment of its pathway. Arrows are two-way because the pipeline did not curate directions.

- H(+) + NADH(2-) + retinal <-> all-trans-retinol + NAD(+) in the intracellular. retinol:NAD+ oxidoreductase (EC 1.1.1.1, 1.1.1.105), encoded by Sthe_2859 or Sthe_3385.
- H(+) + retinal + NADPH <-> all-trans-retinol + NADP(+) in the intracellular. retinol: NADP+ oxidoreductase (EC 1.1.1.-, 1.1.1.105, 1.1.1.300), encoded by Sthe_2859 or Sthe_3385.
- H2O + all-trans-retinyl palmitate <-> H(+) + palmitate + all-trans-retinol in the intracellular. retinyl-palmitate palmitohydrolase (EC 3.1.1.-, 3.1.1.1, 3.1.1.13, 3.1.1.21, 3.1.1.3, 3.1.1.64), encoded by MetaCyc_GHJN_1897_MONOMER.

Subsystem: Retinol metabolism